Tryptophan metabolism - Acidovorax sp. KKS102
KEGG pathway ack00380
Organism: Acidovorax sp. KKS102 (Prokaryotes > Bacteria > Betaproteobacteria > Acidovorax)
The steps and any description are KEGG's general ones. This genome's genes are matched to them by orthology.
Class: Metabolism > Amino acid metabolism

[Reactions]
- L-Tryptophan => L-Formylkynurenine. L-Tryptophan + Oxygen <=> L-Formylkynurenine (R00678, EC 1.13.11.11). Catalysed by tryptophan 2,3-dioxygenase: C380_18725.
- L-Formylkynurenine => L-Kynurenine. L-Formylkynurenine + H2O <=> Formate + L-Kynurenine (R01959, EC 3.5.1.9). Catalysed by arylformamidase: C380_06835; arylformamidase: C380_18715.
- 3-Hydroxy-L-kynurenine => 3-Hydroxyanthranilate. 3-Hydroxy-L-kynurenine + H2O <=> 3-Hydroxyanthranilate + L-Alanine (R02668, EC 3.7.1.3). Catalysed by kynureninase: C380_18720.
- 3-Hydroxyanthranilate => Cinnavalininate. 2 3-Hydroxyanthranilate + 4 Oxygen <=> Cinnavalininate + 2 Superoxide + 2 Hydrogen peroxide + 2 H+ (R02670, EC 1.11.1.21, 1.11.1.6). Catalysed by catalase: C380_06985; catalase-peroxidase: C380_13030.
- Indole-3-acetaldehyde => Indole-3-acetate. Indole-3-acetaldehyde + NAD+ + H2O <=> Indole-3-acetate + NADH + H+ (R02678, EC 1.2.1.3). Catalysed by aldehyde dehydrogenase (NAD+): C380_09465.
- (Indol-3-yl)acetamide => Indole-3-acetate. (Indol-3-yl)acetamide + H2O <=> Indole-3-acetate + Ammonia (R03096, EC 3.5.1.4). Catalysed by amidase: C380_11230, C380_15375.
- L-Formylkynurenine => Formylanthranilate. L-Formylkynurenine + H2O <=> Formylanthranilate + L-Alanine (R03936, EC 3.7.1.3). Catalysed by kynureninase: C380_18720.
- Formylanthranilate => Anthranilate. Formylanthranilate + H2O <=> Formate + Anthranilate (R00988, EC 3.5.1.9). Catalysed by arylformamidase: C380_06835; arylformamidase: C380_18715.
- L-Kynurenine => Anthranilate. L-Kynurenine + H2O <=> Anthranilate + L-Alanine (R00987, EC 3.7.1.3). Catalysed by kynureninase: C380_18720.
- 2-Oxoadipate => Glutaryl-CoA. 2-Oxoadipate + CoA + NAD+ <=> Glutaryl-CoA + CO2 + NADH + H+ (R01933, EC 1.2.1.-). Catalysed by dihydrolipoyl dehydrogenase: C380_11420, C380_10915, C380_11245; 2-oxoglutarate dehydrogenase E2 component (dihydrolipoamide succinyltransferase): C380_10910.
- Glutaryl-CoA => Crotonoyl-CoA. Glutaryl-CoA + Electron-transferring flavoprotein <=> Crotonoyl-CoA + Reduced electron-transferring flavoprotein + CO2 (R02488, EC 1.3.8.6). Catalysed by glutaryl-CoA dehydrogenase: C380_18425.
- Crotonoyl-CoA => (S)-3-Hydroxybutanoyl-CoA. (S)-3-Hydroxybutanoyl-CoA <=> Crotonoyl-CoA + H2O (R03026, EC 4.2.1.17). Catalysed by enoyl-CoA hydratase: C380_19765; 3-hydroxyacyl-CoA dehydrogenase / enoyl-CoA hydratase / 3-hydroxybutyryl-CoA epimerase: C380_03360.
- (S)-3-Hydroxybutanoyl-CoA => Acetoacetyl-CoA. (S)-3-Hydroxybutanoyl-CoA + NAD+ <=> Acetoacetyl-CoA + NADH + H+ (R01975, EC 1.1.1.35). Catalysed by 3-hydroxyacyl-CoA dehydrogenase / enoyl-CoA hydratase / 3-hydroxybutyryl-CoA epimerase: C380_03360.
- Acetoacetyl-CoA => Acetyl-CoA. 2 Acetyl-CoA <=> CoA + Acetoacetyl-CoA (R00238, EC 2.3.1.9). Catalysed by acetyl-CoA C-acetyltransferase: C380_20660, C380_20075, C380_12285, C380_03365, C380_21420, C380_03940, C380_13370.
- 5-Hydroxy-N-formylkynurenine => 5-Hydroxykynurenine. 5-Hydroxy-N-formylkynurenine + H2O <=> 5-Hydroxykynurenine + Formate (R04911, EC 3.5.1.9). Catalysed by arylformamidase: C380_06835; arylformamidase: C380_18715.
- 5-Hydroxyindoleacetaldehyde => 5-Hydroxyindoleacetate. 5-Hydroxyindoleacetaldehyde + NAD+ + H2O <=> 5-Hydroxyindoleacetate + H+ + NADH (R04903, EC 1.2.1.3). Catalysed by aldehyde dehydrogenase (NAD+): C380_09465.
